# Cardiolipin Biosynthesis CL(13:0/i-16:0/i-17:0/a-21:0) (SMP0198176)

Organism: Homo sapiens
Category: Metabolic

## Summary
Cardiolipin (CL) is an important component of the inner mitochondrial membrane where it constitutes about 20% of the total lipid composition. It is essential for the optimal function of numerous enzymes that are involved in mitochondrial energy metabolism (Wikipedia). Cardiolipin biosynthesis occurs mainly in the mitochondria, but there also exists an alternative synthesis route for CDP-diacylglycerol that takes place in the endoplasmic reticulum. This second route may supplement this pathway. All membrane-localized enzymes are coloured dark green in the image. First, dihydroxyacetone phosphate (or glycerone phosphate) from glycolysis is used by the cytosolic enzyme glycerol-3-phosphate dehydrogenase [NAD(+)] to synthesize sn-glycerol 3-phosphate. Second, the mitochondrial outer membrane enzyme glycerol-3-phosphate acyltransferase esterifies an acyl-group to the sn-1 position of sn-glycerol 3-phosphate to form 1-acyl-sn-glycerol 3-phosphate (lysophosphatidic acid or LPA). Third, the enzyme 1-acyl-sn-glycerol-3-phosphate acyltransferase converts LPA into phosphatidic acid (PA or 1,2-diacyl-sn-glycerol 3-phosphate) by esterifying an acyl-group to the sn-2 position of the glycerol backbone. PA is then transferred to the inner mitochondrial membrane to continue cardiolipin synthesis. Fourth, magnesium-dependent phosphatidate cytidylyltransferase catalyzes the conversion of PA into CDP-diacylglycerol. Fifth, CDP-diacylglycerol--glycerol-3-phosphate 3-phosphatidyltransferase synthesizes phosphatidylglycerophosphate (PGP). Sixth, phosphatidylglycerophosphatase and protein-tyrosine phosphatase dephosphorylates PGP to form phosphatidylglycerol (PG). Last, cardiolipin synthase catalyzes the synthesis of cardiolipin by transferring a phosphatidyl group from a second CDP-diacylglycerol to PG. It requires a divalent metal cation cofactor.

## Reactions among these elements
1. Dihydroxyacetone phosphate + NADH => Glycerol 3-phosphate + NAD; catalysed by Glycerol-3-phosphate dehydrogenase [NAD(+)], cytoplasmic (GPD1)

## Proteins
Glycerol-3-phosphate dehydrogenase [NAD(+)], cytoplasmic (GPD1, P21695); 1-Acyl-sn-glycerol-3-phosphate acyltransferase epsilon (AGPAT5, Q9NUQ2); Phosphatidate cytidylyltransferase 2 (CDS2, O95674); CDP-diacylglycerol--glycerol-3-phosphate 3-phosphatidyltransferase, mitochondrial (PGS1, Q32NB8); Phosphatidylglycerophosphatase and protein-tyrosine phosphatase 1 (PTPMT1, Q8WUK0); Cardiolipin synthase (CRLS1, Q9UJA2); Glycerol-3-phosphate acyltransferase

## Genes in the diagram
GPAM

## Metabolites
CDP-DG(i-17:0/a-21:0); Coenzyme A; Cytidine monophosphate; Cytidine triphosphate; Dihydroxyacetone phosphate; Glycerol 3-phosphate; Hydrogen Ion; Isohexadecanoyl-CoA; NAD; NADH; PG(16:0/16:0); Phosphate; Pyrophosphate; Tridecanoyl-CoA; Water

## References
PMID 16678169, PMID 21173190, PMID 22409430, PMID 16460752, PMID 24549054, PMID 7772607, PMID 14702039, PMID 17974005